Fructose and mannose metabolism in an organism or community that the file does not name
Subsystem of ModelinRefCondition_adn (SystemsBioinformatics/cbmpy), a genome-scale metabolic model of an organism or community that the file does not name. It holds 3 reactions.
The model file names no subsystems; reactions are grouped by the subsystem or pathway that their identifiers have in BiGG, VMH, KEGG or MetaCyc, so a group may be only a fragment of its pathway.

1. GDP-L-fucose synthase (GFUCS), EC 1.1.1.271
   H+ + NADPH + GDP-4-dehydro-6-deoxy-D-mannose → NADP+ + GDP-L-fucose  (cytosol)

2. D-Fructose 1-phosphate D-glyceraldehyde-3-phosphate-lyase (FBA2), EC 4.1.2.13
   D-Fructose 1-phosphate ⇌ D-Glyceraldehyde + Dihydroxyacetone phosphate  (cytosol)

3. mannose-1-phosphate guanylyltransferase (MAN1PT), EC 2.7.7.13
   H+ + GTP + D-Mannose 1-phosphate → Diphosphate + GDP-D-mannose  (cytosol)